Pathway: Starch and sucrose metabolism - Fusobacterium animalis 4_8
KEGG pathway fus00500
Organism: Fusobacterium animalis 4_8 (Prokaryotes > Bacteria > Fusobacteriota > Fusobacterium)
Derived from the reference map by orthology, which does not show that the pathway is active here.
Only part of this genome's gene assignments is listed here.
Class: Metabolism > Carbohydrate metabolism

Reactions:
D-Glucose 1-phosphate => ADP-glucose. ATP + D-Glucose 1-phosphate <=> Diphosphate + ADP-glucose (R00948, EC 2.7.7.27). Catalysed by glucose-1-phosphate adenylyltransferase: HMPREF0409_00570.
Starch => Maltodextrin. Starch + n H2O <=> (n+1) Maltodextrin (R11261, EC 3.2.1.68). Catalysed by isoamylase: HMPREF0409_02237.
Starch => D-Glucose 1-phosphate. Starch + Orthophosphate <=> Amylose + D-Glucose 1-phosphate (R02111, EC 2.4.1.1). Catalysed by glycogen phosphorylase: HMPREF0409_00567; 4-alpha-glucanotransferase: HMPREF0409_00566.
Maltose => D-Glucose + Amylose. Amylose + n D-Glucose <=> n Maltose (R05196, EC 2.4.1.25). Catalysed by 4-alpha-glucanotransferase: HMPREF0409_00566.

Modules complete in this genome:
Glycogen biosynthesis, glucose-1P => glycogen/starch (M00854)
